1249653.3 (emmamglass/PATHGENN): Selenocompound metabolism
Organism: Ehrlichia chaffeensis str. Liberty
4 reactions and 9 genes.
The model file names no subsystems; reactions are grouped by the subsystem or pathway that their identifiers have in BiGG, VMH, KEGG or MetaCyc, so a group may be only a fragment of its pathway.
The model names genes by KEGG entries, such as daa:AKL17_2636. These are probably homologs, not this organism's own genes.

reaction | equation | compartment | EC | gene rule | PMID
5-methyltetrahydropteroyltri-L-glutamate:L-selenohomocysteine Se-methyltransferase | 5-Methyltetrahydropteroyltri-L-glutamate + Selenohomocysteine <-> Tetrahydropteroyltri-L-glutamate + Selenomethionine | cytosol | 2.1.1.13, 2.1.1.14 | daa:AKL17_2636 | -
ATP:selenate adenylyltransferase | Selenate + ATP <-> PPi + Adenylylselenate | cytosol | 2.7.7.4 | star:G3545_22785 or cdq:BOQ54_18705 or talb:FTW19_00855 or rpe:RPE_1761 | -
Hydrogen selenide:NADP+ oxidoreductase | Selenite + 3 NADPH + 4 H+ <-> Selenide + 3 H2O + 3 NADP | cytosol | 1.8.1.-, 1.8.1.9 | mkn:MKAN_27165 or ech:ECH_0735 or sali:L593_11230 or ech:ECH_0649 | -
methaneselenol:NADP+ oxidoreductase | Methylselenic acid + 2 NADPH + 3 H+ <-> Methaneselenol + 2 H2O + 2 NADP | cytosol | 1.8.1.9 | mkn:MKAN_27165 or ech:ECH_0735 or sali:L593_11230 or ech:ECH_0649 | -